Atrazine degradation - Klebsiella michiganensis HKOPL1
KEGG pathway koy00791
Organism: Klebsiella michiganensis HKOPL1 (Prokaryotes > Bacteria > Enterobacteria > Klebsiella)
Projected from a reference pathway through KEGG orthologs, so not all of it need apply to this organism.
Class: Metabolism > Xenobiotics biodegradation and metabolism

## Reactions
  Urea => CO2. Urea + H2O <=> CO2 + 2 Ammonia (R00131, EC 3.5.1.5). Catalysed by urease subunit alpha: ureC (J415_06670); urease subunit beta: ureB (J415_06675); urease subunit gamma: ureA (J415_06680).
  Urea => Urea-1-carboxylate. ATP + Urea + HCO3- <=> ADP + Orthophosphate + Urea-1-carboxylate (R00774, EC 6.3.4.6). Catalysed by urea/guanidine carboxylase: J415_17325.
  Urea-1-carboxylate => CO2. Urea-1-carboxylate + H2O <=> 2 CO2 + 2 Ammonia (R00005, EC 3.5.1.54). Catalysed by allophanate hydrolase: J415_17320.
  Urea => HCO3-. Urea + 2 H2O <=> HCO3- + 2 Ammonia (R13420, EC 3.5.1.5). Catalysed by urease subunit alpha: ureC; urease subunit beta: ureB; urease subunit gamma: ureA.
  ATP + Guanidine + HCO3- <=> ADP + Orthophosphate + Carboxyguanidine (R13626, EC 6.3.4.26). Catalysed by urea/guanidine carboxylase: J415_17325.
  Carboxyguanidine + H2O <=> Urea-1-carboxylate + Ammonia (R13628, EC 3.5.1.140). Catalysed by carboxyguanidine deiminase: J415_17340; carboxyguanidine deiminase: J415_17335.
